SRR9206099.asm1 (Gibbons-Lab/2021_microbiome_course_data): Cell Envelope Biosynthesis
Organism: an organism or community that the file does not name
45 reactions and 28 genes.
The model file names no subsystems; reactions are grouped by the subsystem or pathway that their identifiers have in BiGG, VMH, KEGG or MetaCyc, so a group may be only a fragment of its pathway.

- (R)-3-Hydroxyoctanoyl-[acyl-carrier protein] => H2O + Trans-Oct-2-enoyl-[acyl-carrier protein] in the cytosol. 3-hydroxyacyl-[acyl-carrier-protein] dehydratase (n-C8:0) (EC 2.3.1.-, 2.3.1.85, 2.3.1.86, 4.2.1.58, 4.2.1.59, 4.2.1.61), encoded by k141_145_10.
- H+ + NADH + Trans-Oct-2-enoyl-[acyl-carrier protein] => NAD+ + Octanoyl-ACP (n-C8:0ACP) in the cytosol. Enoyl-[acyl-carrier-protein] reductase (NADH) (n-C8:0) (EC 2.3.1.-), encoded by k141_150_53.
- H2O + Octanoyl-ACP (n-C8:0ACP) => Acyl carrier protein + H+ + Octanoate (n-C8:0) in the cytosol. Fatty-acyl-ACP hydrolase (EC 3.1.2.21), no gene assigned.
- Acyl carrier protein + ATP + Tetradecenoate (n-C14:1) => AMP + Diphosphate + Cis-tetradec-7-enoyl-[acyl-carrier protein] (n-C14:1) in the cytosol. Acyl-[acyl-carrier-protein] synthetase  (n-C14:1) (EC 6.2.1.20), encoded by k141_14_23 or k141_150_17.
- Acyl carrier protein + ATP + Hexadecenoate (n-C16:1) => AMP + Cis-hexadec-9-enoyl-[acyl-carrier protein] (n-C16:1) + Diphosphate in the cytosol. Acyl-[acyl-carrier-protein] synthetase  (n-C16:1), encoded by k141_14_23 or k141_150_17.
- Acyl carrier protein + ATP + Dodecanoate (n-C12:0) => AMP + Dodecanoyl-ACP (n-C12:0ACP) + Diphosphate in the cytosol. Acyl-[acyl-carrier-protein] synthetase  (n-C12:0) (EC 6.2.1.), encoded by k141_14_23 or k141_150_17.
- Acyl carrier protein + ATP + Octanoate (n-C8:0) => AMP + Octanoyl-ACP (n-C8:0ACP) + Diphosphate in the cytosol. Acyl-[acyl-carrier-protein] synthetase  (n-C8:0) (EC 6.2.1.), encoded by k141_14_23 or k141_150_17.
- 2 D-Alanine + ATP <=> ADP + D-Alanyl-D-alanine + H+ + Phosphate in the cytosol. D-alanine-D-alanine ligase (reversible) (EC 6.3.2.4), encoded by k141_58_13 or k141_78_29.
- D-Alanyl-D-alanine + ATP + UDP-N-acetylmuramoyl-L-alanyl-D-gamma-glutamyl-meso-2,6-diaminopimelate => ADP + H+ + Phosphate + UDP-N-acetylmuramoyl-L-alanyl-D-glutamyl-meso-2,6-diaminopimeloyl-D-alanyl-D-alanine in the cytosol. UDP-N-acetylmuramoyl-L-alanyl-D-glutamyl-meso-2,6-diaminopimeloyl-D-alanyl-D-alanine synthetase (EC 6.3.2.10), encoded by k141_33_165.
- Undecaprenyl phosphate + UDP-N-acetylmuramoyl-L-alanyl-D-glutamyl-meso-2,6-diaminopimeloyl-D-alanyl-D-alanine => Undecaprenyl-diphospho-N-acetylmuramoyl-L-alanyl-D-glutamyl-meso-2,6-diaminopimeloyl-D-alanyl-D-alanine + UMP in the cytosol. Phospho-N-acetylmuramoyl-pentapeptide-transferase (meso-2,6-diaminopimelate) (EC 2.7.8.13), encoded by k141_96_40.
- UDP-N-acetyl-D-glucosamine + Undecaprenyl-diphospho-N-acetylmuramoyl-L-alanyl-D-glutamyl-meso-2,6-diaminopimeloyl-D-alanyl-D-alanine => H+ + Undecaprenyl-diphospho-N-acetylmuramoyl-(N-acetylglucosamine)-L-ala-D-glu-meso-2,6-diaminopimeloyl-D-ala-D-ala + UDP in the cytosol. UDP-N-acetylglucosamine-N-acetylmuramyl-(pentapeptide)pyrophosphoryl-undecaprenol N-acetylglucosamine transferase (EC 2.4.1.227), encoded by k141_84_38.
- ATP [cytosol] + CoA [cytosol] + Decanoate (n-C10:0) [periplasm] + H+ [periplasm] => AMP [cytosol] + Decanoyl-CoA (n-C10:0CoA) [cytosol] + H+ [cytosol] + Diphosphate [cytosol]. Fatty-acid-CoA ligase (decanoate transport via vectoral Co-A coupling), encoded by k141_138_45 or k141_14_23 or k141_24_74 or k141_27_14.
- Decanoyl-CoA (n-C10:0CoA) + H2O => CoA + Decanoate (n-C10:0) + H+ in the cytosol. Fatty-acid-CoA thioesterase (decanoate) (EC 3.1.2.2), no gene assigned.
- ATP [cytosol] + CoA [cytosol] + Dodecanoate (n-C12:0) [periplasm] + H+ [periplasm] => AMP [cytosol] + Dodecanoyl-CoA (n-C12:0CoA) [cytosol] + H+ [cytosol] + Diphosphate [cytosol]. Fatty-acid-CoA ligase (dodecanoate transport via vectoral Co-A coupling), encoded by k141_138_45 or k141_14_23 or k141_24_74 or k141_27_14.
- Dodecanoyl-CoA (n-C12:0CoA) + H2O => CoA + Dodecanoate (n-C12:0) + H+ in the cytosol. Fatty-acid-CoA thioesterase (dodecanoate) (EC 3.1.2.2), no gene assigned.
- ATP [cytosol] + CoA [cytosol] + H+ [periplasm] + Tetradecanoate (n-C14:0) [periplasm] => AMP [cytosol] + H+ [cytosol] + Diphosphate [cytosol] + Tetradecanoyl-CoA (n-C14:0CoA) [cytosol]. Fatty-acid-CoA ligase (tetradecanoate transport via vectoral Co-A coupling), encoded by k141_138_45 or k141_14_23 or k141_24_74 or k141_27_14.
- H2O + Tetradecanoyl-CoA (n-C14:0CoA) => CoA + H+ + Tetradecanoate (n-C14:0) in the cytosol. Fatty-acid-CoA thioesterase (tetradecanoate) (EC 3.1.2.2), no gene assigned.
- ATP [cytosol] + CoA [cytosol] + H+ [periplasm] + Tetradecenoate (n-C14:1) [periplasm] => AMP [cytosol] + H+ [cytosol] + Diphosphate [cytosol] + Tetradecenoyl-CoA (n-C14:1CoA) [cytosol]. Fatty-acid-CoA ligase (tetradecenoate transport via vectoral Co-A coupling), encoded by k141_138_45 or k141_14_23 or k141_24_74 or k141_27_14.
- H2O + Tetradecenoyl-CoA (n-C14:1CoA) => CoA + H+ + Tetradecenoate (n-C14:1) in the cytosol. Fatty-acid-CoA thioesterase (tetradecenoate), no gene assigned.
- ATP [cytosol] + CoA [cytosol] + H+ [periplasm] + Hexadecanoate (n-C16:0) [periplasm] => AMP [cytosol] + H+ [cytosol] + Palmitoyl-CoA (n-C16:0CoA) [cytosol] + Diphosphate [cytosol]. Fatty-acid-CoA ligase (hexadecanoate transport via vectoral Co-A coupling), encoded by k141_138_45 or k141_14_23 or k141_24_74 or k141_27_14.
- H2O + Palmitoyl-CoA (n-C16:0CoA) => CoA + H+ + Hexadecanoate (n-C16:0) in the cytosol. Fatty-acid-CoA thioesterase (hexadecanoate) (EC 3.1.2.2, 3.1.2.22), no gene assigned.
- ATP [cytosol] + CoA [cytosol] + H+ [periplasm] + Hexadecenoate (n-C16:1) [periplasm] => AMP [cytosol] + H+ [cytosol] + Hexadecenoyl-CoA (n-C16:1CoA) [cytosol] + Diphosphate [cytosol]. Fatty-acid-CoA ligase (hexadecenoate transport via vectoral Co-A coupling), encoded by k141_138_45 or k141_14_23 or k141_24_74 or k141_27_14.
- H2O + Hexadecenoyl-CoA (n-C16:1CoA) => CoA + H+ + Hexadecenoate (n-C16:1) in the cytosol. Fatty-acid-CoA thioesterase (hexadecenoate), no gene assigned.
- ATP [cytosol] + CoA [cytosol] + H+ [periplasm] + Octadecanoate (n-C18:0) [periplasm] => AMP [cytosol] + H+ [cytosol] + Diphosphate [cytosol] + Stearoyl-CoA (n-C18:0CoA) [cytosol]. Fatty-acid-CoA ligase (octadecanoate transport via vectoral Co-A coupling), encoded by k141_138_45 or k141_14_23 or k141_24_74 or k141_27_14.
- H2O + Stearoyl-CoA (n-C18:0CoA) => CoA + H+ + Octadecanoate (n-C18:0) in the cytosol. Fatty-acid-CoA thioesterase (octadecanoate) (EC 3.1.2.2), no gene assigned.
- ATP [cytosol] + CoA [cytosol] + H+ [periplasm] + Octadecenoate (n-C18:1) [periplasm] => AMP [cytosol] + H+ [cytosol] + Octadecenoyl-CoA (n-C18:1CoA) [cytosol] + Diphosphate [cytosol]. Fatty-acid-CoA ligase (octadecenoate transport via vectoral Co-A coupling), encoded by k141_138_45 or k141_14_23 or k141_24_74 or k141_27_14.
- H2O + Octadecenoyl-CoA (n-C18:1CoA) => CoA + H+ + Octadecenoate (n-C18:1) in the cytosol. Fatty-acid-CoA thioesterase (octadecenoate), no gene assigned.
- ATP [cytosol] + CoA [cytosol] + H+ [periplasm] + Hexanoate (n-C6:0) [periplasm] => AMP [cytosol] + H+ [cytosol] + Hexanoyl-CoA (n-C6:0CoA) [cytosol] + Diphosphate [cytosol]. Fatty-acid-CoA ligase (hexanoate transport via vectoral Co-A coupling), encoded by k141_138_45 or k141_14_23 or k141_24_74 or k141_27_14.
- ATP [cytosol] + CoA [cytosol] + H+ [periplasm] + Octanoate (n-C8:0) [periplasm] => AMP [cytosol] + H+ [cytosol] + Octanoyl-CoA (n-C8:0CoA) [cytosol] + Diphosphate [cytosol]. Fatty-acid-CoA ligase (octanoate transport via vectoral Co-A coupling), encoded by k141_138_45 or k141_14_23 or k141_24_74 or k141_27_14.
- H2O + Octanoyl-CoA (n-C8:0CoA) => CoA + H+ + Octanoate (n-C8:0) in the cytosol. Fatty-acid-CoA thioesterase (octanoate), no gene assigned.
- Acetyl-CoA + D-Glucosamine 1-phosphate => N-Acetyl-D-glucosamine 1-phosphate + CoA + H+ in the cytosol. Glucosamine-1-phosphate N-acetyltransferase (EC 2.3.1.157, 2.3.1.4), encoded by k141_74_69.
- N-Acetyl-D-glucosamine 1-phosphate + H+ + UTP => Diphosphate + UDP-N-acetyl-D-glucosamine in the cytosol. UDP-N-acetylglucosamine diphosphorylase (EC 2.7.7.23), encoded by k141_74_69.
- Phosphoenolpyruvate + UDP-N-acetyl-D-glucosamine => Phosphate + UDP-N-acetyl-3-O-(1-carboxyvinyl)-D-glucosamine in the cytosol. UDP-N-acetylglucosamine 1-carboxyvinyltransferase (EC 2.5.1.7), encoded by k141_36_3.
- H+ + NADPH + UDP-N-acetyl-3-O-(1-carboxyvinyl)-D-glucosamine => NADP+ + UDP-N-acetylmuramate in the cytosol. UDP-N-acetylenolpyruvoylglucosamine reductase (EC 1.3.1.98), encoded by k141_19_31.
- L-Alanine + ATP + UDP-N-acetylmuramate => ADP + H+ + Phosphate + UDP-N-acetylmuramoyl-L-alanine in the cytosol. UDP-N-acetylmuramoyl-L-alanine synthetase (EC 6.3.2.8), encoded by k141_84_39.
- ATP + D-Glutamate + UDP-N-acetylmuramoyl-L-alanine => ADP + H+ + Phosphate + UDP-N-acetylmuramoyl-L-alanyl-D-glutamate in the cytosol. UDP-N-acetylmuramoyl-L-alanyl-D-glutamate synthetase (EC 6.3.2.9), encoded by k141_96_38.
- Meso-2,6-Diaminoheptanedioate + ATP + UDP-N-acetylmuramoyl-L-alanyl-D-glutamate => ADP + H+ + Phosphate + UDP-N-acetylmuramoyl-L-alanyl-D-gamma-glutamyl-meso-2,6-diaminopimelate in the cytosol. UDP-N-acetylmuramoyl-L-alanyl-D-glutamyl-meso-2,6-diaminopimelate synthetase (EC 6.3.2.13), encoded by k141_96_41.
- D-Glucose 1-phosphate + H+ + UTP => Diphosphate + UDPglucose in the cytosol. UTP-glucose-1-phosphate uridylyltransferase (irreversible) (EC 2.7.7.64, 2.7.7.9), encoded by k141_98_1.
- D-Fructose 6-phosphate + L-Glutamine => D-Glucosamine 6-phosphate + L-Glutamate in the cytosol. Glutamine-fructose-6-phosphate transaminase (EC 2.6.1.16), encoded by k141_27_70.
- D-Glucosamine 1-phosphate <=> D-Glucosamine 6-phosphate in the cytosol. Phosphoglucosamine mutase (EC 5.4.2.10), encoded by k141_27_66 or k141_45_23.
- D-Glutamate <=> L-Glutamate in the cytosol. Glutamate racemase (EC 5.1.1.3), encoded by k141_130_36.
- GDP + H+ + D-Mannose 1-phosphate => GDP-D-mannose + Phosphate in the cytosol. Mannose-1-phosphate guanylyltransferase (GDP) (EC 2.7.7.22), encoded by k141_33_163 or k141_98_1.
- H2O + 1D-myo-Inositol 1-phosphate => Myo-Inositol + Phosphate in the cytosol. Myo-inositol 1-phosphatase (EC 3.1.3.25), encoded by k141_140_6 or k141_27_69.
- H2O + Undecaprenyl diphosphate => H+ + Phosphate + Undecaprenyl phosphate in the cytosol. Undecaprenyl-diphosphatase, encoded by k141_70_7 or k141_70_90.
- H2O + Undecaprenyl diphosphate => H+ + Phosphate + Undecaprenyl phosphate in the extracellular space. Undecaprenyl-diphosphatase (periplasm), encoded by k141_70_7.